DF (cumbof/muODE): ethylene glycol biosynthesis (engineered)
Organism: an organism or community that the file does not name
6 reactions and 7 genes.

reaction | equation | compartment | EC | gene rule | PMID
Ethanol:NADP+ oxidoreductase | NADP + Ethanol <-> H+ + NADPH + Acetaldehyde | cytosol | 1.1.1.2 | CP102279_1_1217 or CP102279_1_1243 or CP102279_1_1514 or CP102279_1_366 or CP102279_1_879 | -
Glycerol:NADP+ oxidoreductase | NADP + Glycerol <-> H+ + NADPH + D-Glyceraldehyde | cytosol | 1.1.1.2 | CP102279_1_1217 or CP102279_1_1243 or CP102279_1_1285 or CP102279_1_1514 or CP102279_1_366 or CP102279_1_879 | -
(R)-Mevalonate:NADP+ oxidoreductase | NADPH + Mevaldate -> NADP + Mevalonic acid | cytosol | 1.1.1.2 | CP102279_1_1217 or CP102279_1_1243 or CP102279_1_1514 or CP102279_1_366 or CP102279_1_879 | -
D-Xylonate hydro-lyase | D-Xylonate -> H2O + 2-Dehydro-3-deoxy-D-xylonate | cytosol | 4.2.1.82 | CP102279_1_1708 | -
indole-3-ethanol:NADP+ oxidoreductase | NADP + Tryptophol <-> H+ + NADPH + Indoleacetaldehyde | cytosol | 1.1.1.2 | CP102279_1_1217 or CP102279_1_1243 or CP102279_1_1514 or CP102279_1_366 or CP102279_1_879 | -
6-Hydroxyhexanoate:NADP+ oxidoreductase | NADP + 6-Hydroxyhexanoate <-> H+ + NADPH + 6-Oxohexanoate | cytosol | 1.1.1.2 | CP102279_1_1217 or CP102279_1_1243 or CP102279_1_1514 or CP102279_1_366 or CP102279_1_879 | -